agita_genomic (mishakula-group/Dechloromonas_agitata_GSM): Exchange and demand reactions (part 2 of 4)
Organism: an organism or community that the file does not name
3310 reactions.

Boundary reactions, fraction_reaction, leaves the system: agitata_rxn02228_agitata_c0_agitata_c lower bound; agitata_rxn02228_agitata_c0_agitata_c upper bound; agitata__13PPDH_agitata_c lower bound; agitata__13PPDH_agitata_c upper bound; agitata_rxn02244_agitata_c0_agitata_c lower bound; agitata_rxn02244_agitata_c0_agitata_c upper bound; agitata_ACSERSULL_agitata_c lower bound; agitata_ACSERSULL_agitata_c upper bound; agitata_rxn02258_agitata_c0_agitata_c lower bound; agitata_rxn02258_agitata_c0_agitata_c upper bound; agitata_rxn02260_agitata_c0_agitata_c upper bound; agitata__3HPCOAHYD_agitata_c lower bound; agitata_UPP3S_agitata_c lower bound; agitata_UPP3S_agitata_c upper bound; agitata_rxn02267_agitata_c0_agitata_c lower bound; agitata_rxn02268_agitata_c0_agitata_c upper bound; agitata_OIVD3_agitata_c upper bound; agitata_GDBTALDH_agitata_c lower bound; agitata_GDBTALDH_agitata_c upper bound; agitata_OARGDC_agitata_c upper bound; agitata_AMID_agitata_c upper bound; agitata_DBTS_agitata_c upper bound; agitata_rxn02285_agitata_c0_agitata_c lower bound; agitata_rxn02286_agitata_c0_agitata_c upper bound; agitata_UPP3MT_agitata_c lower bound; agitata_UPP3MT_agitata_c upper bound; agitata_UPPDC1_agitata_c upper bound; agitata_CHCOAL_agitata_c upper bound; agitata_AOXSr_agitata_c upper bound; agitata_rxn02302_agitata_c0_agitata_c lower bound; agitata_rxn02302_agitata_c0_agitata_c upper bound; agitata_CPPPGO_agitata_c upper bound; agitata_rxn02304_agitata_c0_agitata_c upper bound; agitata_TMPPP_agitata_c upper bound; agitata_AMAOTr_agitata_c lower bound; agitata_AMAOTr_agitata_c upper bound; agitata_AOOA_agitata_c lower bound; agitata_AOOA_agitata_c upper bound; agitata_rxn02331_agitata_c0_agitata_c lower bound; agitata_PPCDC_agitata_c upper bound; agitata_rxn02342_agitata_c0_agitata_c lower bound; agitata_rxn02342_agitata_c0_agitata_c upper bound; agitata_rxn02345_c0 lower bound; agitata_rxn02345_c0 upper bound; agitata_rxn02350_agitata_c0_agitata_c lower bound; agitata_rxn02350_agitata_c0_agitata_c upper bound; agitata__34DHALDD_agitata_c lower bound; agitata__34DHALDD_agitata_c upper bound; agitata_G5DHx_agitata_c lower bound; agitata_G5SADrm_agitata_c upper bound; agitata_rxn02376_agitata_c0_agitata_c lower bound; agitata_rxn02376_agitata_c0_agitata_c upper bound; agitata_rxn02379_agitata_c0_agitata_c lower bound; agitata_rxn02379_agitata_c0_agitata_c upper bound; agitata_rxn02380_agitata_c0_agitata_c lower bound; agitata_rxn02380_agitata_c0_agitata_c upper bound; agitata_NT5C_agitata_c upper bound; agitata_NNDPR_agitata_c lower bound; agitata_rxn02404_agitata_c0_agitata_c upper bound; agitata_rxn02405_agitata_c0_agitata_c upper bound; agitata_rxn02424_agitata_c0_agitata_c upper bound; agitata_rxn02441_agitata_c0_agitata_c lower bound; agitata_rxn02441_agitata_c0_agitata_c upper bound; agitata_GDTP_agitata_c upper bound; agitata_AGGPR_agitata_c lower bound; agitata_AGGPR_agitata_c upper bound; agitata_IGPDH_agitata_c upper bound; agitata_APRAUR_agitata_c lower bound; agitata_APRAUR_agitata_c upper bound; agitata_DHPPDA2_agitata_c upper bound; agitata_PSCIT_agitata_c lower bound; agitata_PSCIT_agitata_c upper bound; agitata_rxn02504_agitata_c0_agitata_c upper bound; agitata_IGPS_agitata_c upper bound; agitata_PRAI_agitata_c lower bound; agitata_PRAI_agitata_c upper bound; agitata_rxn02516_agitata_c0_agitata_c upper bound; agitata_NDPK10_agitata_c lower bound; agitata_NDPK10_agitata_c upper bound; agitata_NTPP10_agitata_c upper bound; agitata_SELNPS_agitata_c lower bound; agitata_SELNPS_agitata_c upper bound; agitata_rxn02570_agitata_c0_agitata_c lower bound; agitata_rxn02570_agitata_c0_agitata_c upper bound; agitata_ACSERL_agitata_c upper bound; agitata_ACOAR3m_agitata_c lower bound; agitata_ACOA80OR_agitata_c lower bound; agitata_ACOA80OR_agitata_c upper bound; agitata_ACACT4m_agitata_c lower bound; agitata_ACACT4m_agitata_c upper bound; agitata_ACOAR5m_agitata_c lower bound; agitata_ACOA120OR_agitata_c lower bound; agitata_ACOA120OR_agitata_c upper bound; agitata_rxn02729_agitata_c0_agitata_c lower bound; agitata_rxn02729_agitata_c0_agitata_c upper bound; agitata_rxn02744_agitata_c0_agitata_c lower bound; agitata_rxn02744_agitata_c0_agitata_c upper bound; agitata_rxn02747_agitata_c0_agitata_c upper bound; agitata_rxn02749_agitata_c0_agitata_c lower bound; agitata_rxn02749_agitata_c0_agitata_c upper bound; agitata_rxn02770_agitata_c0_agitata_c lower bound; agitata_rxn02770_agitata_c0_agitata_c upper bound; agitata_IMDHT_agitata_c lower bound; agitata_IMDHT_agitata_c upper bound; agitata_ACOAR6m_agitata_c lower bound; agitata_ACOA140OR_agitata_c lower bound; agitata_ACOA140OR_agitata_c upper bound; agitata_ACACT7m_agitata_c lower bound; agitata_ACACT7m_agitata_c upper bound; agitata_IMDHT_3c2hmp_agitata_c lower bound; agitata_IMDHT_3c2hmp_agitata_c upper bound; agitata_rxn02812_agitata_c0_agitata_c lower bound; agitata_rxn02812_agitata_c0_agitata_c upper bound; agitata_SUCBZL_agitata_c upper bound; agitata_PRADPh_agitata_c upper bound; agitata_PRACHh_agitata_c lower bound; agitata_PRACHh_agitata_c upper bound; agitata_ALDD20x_1_agitata_c lower bound; agitata_ALDD20x_1_agitata_c upper bound; agitata_ACOAD8m_agitata_c upper bound; agitata_rxn02869_agitata_c0_agitata_c lower bound; agitata_rxn02869_agitata_c0_agitata_c upper bound; agitata_rxn02875_agitata_c0_agitata_c lower bound; agitata_rxn02875_agitata_c0_agitata_c upper bound; agitata_ECH_3hivcoa_agitata_c lower bound; agitata_ECH_3hivcoa_agitata_c upper bound; agitata_MCCC_agitata_c upper bound; agitata_PPRGL_agitata_c upper bound; agitata_NNDMBRT_agitata_c lower bound; agitata_NNDMBRT_agitata_c upper bound; agitata_ECOAH5_agitata_c lower bound; agitata_ECOAH5_agitata_c upper bound; agitata_PSAT_agitata_c lower bound; agitata_PSAT_agitata_c upper bound; agitata_rxn02928_agitata_c0_agitata_c lower bound; agitata_rxn02929_agitata_c0_agitata_c lower bound; agitata_HACD9_agitata_c lower bound; agitata_HACD9_agitata_c upper bound; agitata_ECOAH9ir_agitata_c lower bound; agitata_ECOAH9ir_agitata_c upper bound; agitata_rxn02936_agitata_c0_agitata_c lower bound; agitata_rxn02936_agitata_c0_agitata_c upper bound; agitata_rxn02937_agitata_c0_agitata_c upper bound; agitata_SOTA_agitata_c lower bound; agitata_SOTA_agitata_c upper bound; agitata_rxn02949_agitata_c0_agitata_c lower bound; agitata_rxn02949_agitata_c0_agitata_c upper bound; agitata_rxn02986_agitata_c0_agitata_c lower bound; agitata_rxn02986_agitata_c0_agitata_c upper bound; agitata_QULNS_agitata_c lower bound.
Boundary reactions, fraction_reaction, leaves the system: agitata_rxn02990_agitata_c0_agitata_c lower bound; agitata_rxn02996_agitata_c0_agitata_c lower bound; agitata_rxn02996_agitata_c0_agitata_c upper bound; agitata_FPGFTh_agitata_c lower bound; agitata_FPGFTh_agitata_c upper bound; agitata_THDPS_agitata_c upper bound; agitata_APCPT_agitata_c upper bound; agitata_MHPGLUT_agitata_c upper bound; agitata__4C2HM6SADH_agitata_c lower bound; agitata__4C2HM6SADH_agitata_c upper bound; agitata_MTRI_agitata_c lower bound; agitata_MTRI_agitata_c upper bound; agitata_MICITDr_agitata_c lower bound; agitata_MICITDr_agitata_c upper bound; agitata_IPMD_agitata_c lower bound; agitata_IPMD_agitata_c upper bound; agitata_rxn03068_agitata_c0_agitata_c lower bound; agitata_rxn03068_agitata_c0_agitata_c upper bound; agitata_rxn03071_agitata_c0_agitata_c lower bound; agitata_rxn03071_agitata_c0_agitata_c upper bound; agitata_DLDLBT_agitata_c lower bound; agitata_DLDLBT_agitata_c upper bound; agitata_rxn03084_agitata_c0_agitata_c upper bound; agitata_SDPTA_agitata_c lower bound; agitata_SDPTA_agitata_c upper bound; agitata_rxn03106_agitata_c0_agitata_c lower bound; agitata_rxn03106_agitata_c0_agitata_c upper bound; agitata_rxn03126_agitata_c0_agitata_c upper bound; agitata_USHD_agitata_c upper bound; agitata_IG3PS_agitata_c lower bound; agitata_IG3PS_agitata_c upper bound; agitata_rxn03136_agitata_c0_agitata_c lower bound; agitata_rxn03136_agitata_c0_agitata_c upper bound; agitata_AICART_agitata_c lower bound; agitata_AICART_agitata_c upper bound; agitata_UHGADA_agitata_c lower bound; agitata_UHGADA_agitata_c upper bound; agitata_rxn03147_agitata_c0_agitata_c upper bound; agitata_LPADSS_agitata_c lower bound; agitata_LPADSS_agitata_c upper bound; agitata_rxn03164_agitata_c0_agitata_c upper bound; agitata_rxn03167_agitata_c0_agitata_c upper bound; agitata_r0708_agitata_c lower bound; agitata_PRICIh_agitata_c lower bound; agitata_PRICIh_agitata_c upper bound; agitata_TDSK_agitata_c upper bound; agitata_MOAT_agitata_c upper bound; agitata_rxn03194_agitata_c0_agitata_c lower bound; agitata_rxn03194_agitata_c0_agitata_c upper bound; agitata__3DH5HPBMTm_agitata_c lower bound; agitata__3DH5HPBMTm_agitata_c upper bound; agitata_HACD7_agitata_c lower bound; agitata_HACD7_agitata_c upper bound; agitata_ECOAH7_agitata_c lower bound; agitata_ECOAH7_agitata_c upper bound; agitata_ECOAH6_agitata_c lower bound; agitata_ECOAH6_agitata_c upper bound; agitata_HACD5_agitata_c lower bound; agitata_HACD5_agitata_c upper bound; agitata_ACACT5r_1_agitata_c lower bound; agitata_ACACT5r_1_agitata_c upper bound; agitata_HACD4_agitata_c lower bound; agitata_HACD4_agitata_c upper bound; agitata_ECOAH4_agitata_c lower bound; agitata_ECOAH4_agitata_c upper bound; agitata_HACD3_agitata_c lower bound; agitata_HACD3_agitata_c upper bound; agitata_ECOAH3_agitata_c lower bound; agitata_ECOAH3_agitata_c upper bound; agitata_rxn03248_agitata_c0_agitata_c lower bound; agitata_rxn03248_agitata_c0_agitata_c upper bound; agitata_HACD2_agitata_c lower bound; agitata_HACD2_agitata_c upper bound; agitata_ECOAH2_agitata_c lower bound; agitata_ECOAH2_agitata_c upper bound; agitata_rxn03251_agitata_c0_agitata_c lower bound; agitata_rxn03251_agitata_c0_agitata_c upper bound; agitata_ACOAD4_1_agitata_c lower bound; agitata_ACOAD4f_agitata_c lower bound; agitata_ACOAD4f_agitata_c upper bound; agitata_rxn03254_agitata_c0_agitata_c lower bound; agitata_rxn03254_agitata_c0_agitata_c upper bound; agitata_rxn03263_agitata_c0_agitata_c lower bound; agitata_rxn03263_agitata_c0_agitata_c upper bound; agitata_rxn03269_agitata_c0_agitata_c lower bound; agitata_rxn03269_agitata_c0_agitata_c upper bound; agitata_rxn03282_agitata_c0_agitata_c lower bound; agitata_rxn03282_agitata_c0_agitata_c upper bound; agitata_rxn03287_agitata_c0_agitata_c lower bound; agitata_rxn03287_agitata_c0_agitata_c upper bound; agitata_rxn03289_agitata_c0_agitata_c lower bound; agitata_rxn03289_agitata_c0_agitata_c upper bound; agitata_HICITDm_agitata_c lower bound; agitata_HICITDm_agitata_c upper bound; agitata__34DHOXPEGOX_agitata_c lower bound; agitata__34DHOXPEGOX_agitata_c upper bound; agitata_rxn03335_agitata_c0_agitata_c lower bound; agitata_rxn03335_agitata_c0_agitata_c upper bound; agitata_rxn03340_agitata_c0_agitata_c lower bound; agitata_rxn03340_agitata_c0_agitata_c upper bound; agitata_rxn03343_agitata_c0_agitata_c lower bound; agitata_rxn03343_agitata_c0_agitata_c upper bound; agitata_rxn03354_agitata_c0_agitata_c lower bound; agitata_rxn03354_agitata_c0_agitata_c upper bound; agitata_rxn03356_agitata_c0_agitata_c lower bound; agitata_rxn03356_agitata_c0_agitata_c upper bound; agitata_SELCYSTGL_agitata_c lower bound; agitata_SELCYSTGL_agitata_c upper bound; agitata_SELCYSTL_agitata_c upper bound; agitata_rxn03382_agitata_c0_agitata_c lower bound; agitata_rxn03382_agitata_c0_agitata_c upper bound; agitata_rxn03383_agitata_c0_agitata_c lower bound; agitata_rxn03383_agitata_c0_agitata_c upper bound; agitata_OHPHM_agitata_c lower bound; agitata_OHPHM_agitata_c upper bound; agitata_rxn03400_agitata_c0_agitata_c lower bound; agitata_rxn03400_agitata_c0_agitata_c upper bound; agitata_rxn03408_agitata_c0_agitata_c lower bound; agitata_rxn03408_agitata_c0_agitata_c upper bound; agitata_rxn03419_agitata_c0_agitata_c lower bound; agitata_rxn03419_agitata_c0_agitata_c upper bound; agitata_r0777_agitata_c lower bound; agitata_r0777_agitata_c upper bound; agitata_rxn03424_agitata_c0_agitata_c lower bound; agitata_rxn03424_agitata_c0_agitata_c upper bound; agitata_rxn03435_agitata_c0_agitata_c lower bound; agitata_rxn03435_agitata_c0_agitata_c upper bound; agitata_rxn03436_agitata_c0_agitata_c lower bound; agitata_rxn03436_agitata_c0_agitata_c upper bound; agitata_rxn03437_agitata_c0_agitata_c upper bound; agitata_MOAT2_agitata_c upper bound; agitata_OHPBAT_agitata_c lower bound; agitata_OHPBAT_agitata_c upper bound; agitata__4HTHRS_agitata_c lower bound; agitata__4HTHRS_agitata_c upper bound; agitata_rxn03455_agitata_c0_agitata_c lower bound; agitata_rxn03455_agitata_c0_agitata_c upper bound; agitata_AGMHE_agitata_c lower bound; agitata_AGMHE_agitata_c upper bound; agitata_rxn03535_agitata_c0_agitata_c lower bound; agitata_rxn03535_agitata_c0_agitata_c upper bound; agitata_ACBIPGT_agitata_c lower bound; agitata_ACBIPGT_agitata_c upper bound; agitata_rxn03540_agitata_c0_agitata_c upper bound; agitata_rxn03546_agitata_c0_agitata_c lower bound; agitata_rxn03546_agitata_c0_agitata_c upper bound; agitata_rxn03550_agitata_c0_agitata_c lower bound; agitata_rxn03550_agitata_c0_agitata_c upper bound; agitata_rxn03551_agitata_c0_agitata_c upper bound; agitata_rxn03583_agitata_c0_agitata_c lower bound.
Boundary reactions, fraction_reaction, leaves the system: agitata_rxn03583_agitata_c0_agitata_c upper bound; agitata_rxn03584_agitata_c0_agitata_c lower bound; agitata_rxn03584_agitata_c0_agitata_c upper bound; agitata_rxn03598_agitata_c0_agitata_c lower bound; agitata_rxn03598_agitata_c0_agitata_c upper bound; agitata_rxn03601_agitata_c0_agitata_c lower bound; agitata_rxn03601_agitata_c0_agitata_c upper bound; agitata_rxn03638_agitata_c0_agitata_c upper bound; agitata_rxn03654_agitata_c0_agitata_c lower bound; agitata_rxn03654_agitata_c0_agitata_c upper bound; agitata_rxn03674_agitata_c0_agitata_c upper bound; agitata_rxn03796_agitata_c0_agitata_c lower bound; agitata_rxn03796_agitata_c0_agitata_c upper bound; agitata_rxn03798_agitata_c0_agitata_c lower bound; agitata_rxn03798_agitata_c0_agitata_c upper bound; agitata_ADCL_agitata_c upper bound; agitata_rxn03860_agitata_c0_agitata_c lower bound; agitata_rxn03860_agitata_c0_agitata_c upper bound; agitata_rxn03861_agitata_c0_agitata_c lower bound; agitata_rxn03869_agitata_c0_agitata_c upper bound; agitata_rxn03874_agitata_c0_agitata_c lower bound; agitata_rxn03874_agitata_c0_agitata_c upper bound; agitata_rxn03895_agitata_c0_agitata_c lower bound; agitata_rxn03895_agitata_c0_agitata_c upper bound; agitata_rxn03901_agitata_c0_agitata_c upper bound; agitata_rxn03903_agitata_c0_agitata_c lower bound; agitata_rxn03903_agitata_c0_agitata_c upper bound; agitata_rxn03904_agitata_c0_agitata_c lower bound; agitata_rxn03904_agitata_c0_agitata_c upper bound; agitata_CMS_agitata_c lower bound; agitata_CMS_agitata_c upper bound; agitata_CDPMEK_agitata_c upper bound; agitata_DXPS_agitata_c upper bound; agitata_MCS_agitata_c upper bound; agitata_GMHEPAT_agitata_c lower bound; agitata_GMHEPAT_agitata_c upper bound; agitata_rxn03917_agitata_c0_agitata_c lower bound; agitata_rxn03917_agitata_c0_agitata_c upper bound; agitata_rxn03918_agitata_c0_agitata_c upper bound; agitata_rxn03919_agitata_c0_agitata_c upper bound; agitata_rxn03923_agitata_c0_agitata_c upper bound; agitata_UAGPT2_agitata_c lower bound; agitata_UAGPT2_agitata_c upper bound; agitata_rxn03934_agitata_c0_agitata_c lower bound; agitata_rxn03934_agitata_c0_agitata_c upper bound; agitata_rxn03935_agitata_c0_agitata_c lower bound; agitata_rxn03935_agitata_c0_agitata_c upper bound; agitata_rxn03951_agitata_c0_agitata_c lower bound; agitata_rxn03951_agitata_c0_agitata_c upper bound; agitata_rxn03955_agitata_c0_agitata_c lower bound; agitata_rxn03955_agitata_c0_agitata_c upper bound; agitata_DXPRIi_agitata_c lower bound; agitata_DXPRIi_agitata_c upper bound; agitata_FMNRx_agitata_c lower bound; agitata_FLDO_agitata_c lower bound; agitata_GTHAMPOR_agitata_c lower bound; agitata_rxn04005_agitata_c0_agitata_c lower bound; agitata_rxn04005_agitata_c0_agitata_c upper bound; agitata_rxn04113_agitata_c0_agitata_c upper bound; agitata_rxn04234_agitata_c0_agitata_c lower bound; agitata_rxn04234_agitata_c0_agitata_c upper bound; agitata_rxn04274_agitata_c0_agitata_c lower bound; agitata_rxn04274_agitata_c0_agitata_c upper bound; agitata_rxn04275_agitata_c0_agitata_c lower bound; agitata_rxn04275_agitata_c0_agitata_c upper bound; agitata_rxn04308_agitata_c0_agitata_c upper bound; agitata_ADCPS2_agitata_c upper bound; agitata_THRPD_agitata_c upper bound; agitata_rxn04443_agitata_c0_agitata_c lower bound; agitata_rxn04443_agitata_c0_agitata_c upper bound; agitata_R15BPK_agitata_c lower bound; agitata_R15BPK_agitata_c upper bound; agitata_rxn04653_agitata_c0_agitata_c upper bound; agitata_rxn04676_agitata_c0_agitata_c lower bound; agitata_rxn04676_agitata_c0_agitata_c upper bound; agitata_rxn04677_agitata_c0_agitata_c upper bound; agitata_rxn04678_agitata_c0_agitata_c lower bound; agitata_rxn04678_agitata_c0_agitata_c upper bound; agitata_CPPPGO2_agitata_c upper bound; agitata_rxn04726_agitata_c0_agitata_c lower bound; agitata_rxn04726_agitata_c0_agitata_c upper bound; agitata_rxn04736_agitata_c0_agitata_c lower bound; agitata_rxn04736_agitata_c0_agitata_c upper bound; agitata_HADPCOADH3_agitata_c lower bound; agitata_rxn04751_agitata_c0_agitata_c lower bound; agitata_rxn04751_agitata_c0_agitata_c upper bound; agitata_rxn04789_agitata_c0_agitata_c lower bound; agitata_rxn04789_agitata_c0_agitata_c upper bound; agitata_rxn04793_agitata_c0_agitata_c upper bound; agitata_rxn04951_agitata_c0_agitata_c lower bound; agitata_rxn04951_agitata_c0_agitata_c upper bound; agitata_rxn05003_agitata_c0_agitata_c lower bound; agitata_rxn05003_agitata_c0_agitata_c upper bound; agitata_rxn05005_agitata_c0_agitata_c lower bound; agitata_rxn05005_agitata_c0_agitata_c upper bound; agitata_rxn05006_agitata_c0_agitata_c lower bound; agitata_rxn05006_agitata_c0_agitata_c upper bound; agitata_rxn05028_agitata_c0_agitata_c upper bound; agitata_rxn05029_agitata_c0_agitata_c lower bound; agitata_rxn05029_agitata_c0_agitata_c upper bound; agitata_DB4PS_agitata_c upper bound; agitata_ADCPS1_agitata_c upper bound; agitata_rxn05059_agitata_c0_agitata_c upper bound; agitata_ARAT_agitata_c lower bound; agitata_ARAT_agitata_c upper bound; agitata_rxn05114_agitata_c0_agitata_c upper bound; agitata_RE0691C_agitata_c lower bound; agitata_RE0691C_agitata_c upper bound; agitata_PIabc upper bound; agitata_GLCabc upper bound; agitata_rxn05148_c0 upper bound; agitata_rxn05149_c0 upper bound; agitata_ZNabc upper bound; agitata_SULabc upper bound; agitata_LEUabc upper bound; agitata_GALabc upper bound; agitata_PTRCabc upper bound; agitata_rxn05166_c0 upper bound; agitata_rxn05167_c0 upper bound; agitata_VALabc upper bound; agitata_rxn05169_c0 upper bound; agitata_MALTabc upper bound; agitata_NO3abcpp upper bound; agitata_rxn05173_c0 upper bound; agitata_rxn05174_c0 upper bound; agitata_SPMDabc upper bound; agitata_TSULabc upper bound; agitata_ILEabc upper bound; agitata_FE3abc upper bound; agitata_rxn05207_c0 lower bound; agitata_rxn05207_c0 upper bound; agitata_rxn05210_c0 lower bound; agitata_rxn05210_c0 upper bound; agitata_rxn05216_c0 lower bound; agitata_rxn05216_c0 upper bound; agitata_rxn05217_c0 lower bound; agitata_rxn05217_c0 upper bound; agitata_METabc upper bound; agitata_rxn05229_agitata_c0_agitata_c upper bound; agitata_RNDR1_agitata_c upper bound; agitata_RNDR2_agitata_c upper bound; agitata_CYSabc upper bound; agitata_rxn05251_agitata_c0_agitata_c upper bound; agitata_rxn05252_agitata_c0_agitata_c upper bound; agitata_APSR_agitata_c upper bound; agitata_TDSRh_agitata_c upper bound; agitata_rxn05293_agitata_c0_agitata_c upper bound; agitata_rxn05297_c0 lower bound; agitata_rxn05297_c0 upper bound; agitata_rxn05298_c0 lower bound.
Boundary reactions, fraction_reaction, leaves the system: agitata_rxn05298_c0 upper bound; agitata_rxn05299_c0 lower bound; agitata_rxn05299_c0 upper bound; agitata_rxn05303_c0 lower bound; agitata_rxn05303_c0 upper bound; agitata_rxn05305_c0 upper bound; agitata_PIt2m lower bound; agitata_PIt2m upper bound; agitata_rxn05322_agitata_c0_agitata_c lower bound; agitata_rxn05323_agitata_c0_agitata_c lower bound; agitata_rxn05324_agitata_c0_agitata_c lower bound; agitata_rxn05325_agitata_c0_agitata_c lower bound; agitata_rxn05326_agitata_c0_agitata_c lower bound; agitata_rxn05327_agitata_c0_agitata_c lower bound; agitata__3HAD40_1_agitata_c upper bound; agitata__3HAD60_agitata_c lower bound; agitata__3HAD60_agitata_c upper bound; agitata__3HAD160_agitata_c lower bound; agitata__3HAD160_agitata_c upper bound; agitata__3HAD100_agitata_c lower bound; agitata__3HAD100_agitata_c upper bound; agitata__3HAD80_agitata_c upper bound; agitata__3HAD140_agitata_c lower bound; agitata__3HAD140_agitata_c upper bound; agitata__3OAR160_agitata_c lower bound; agitata__3OAR160_agitata_c upper bound; agitata__3OAR60_agitata_c lower bound; agitata__3OAR60_agitata_c upper bound; agitata__3OAR100_agitata_c lower bound; agitata__3OAR40_1_agitata_c lower bound; agitata__3OAR40_1_agitata_c upper bound; agitata__3OAR120_agitata_c lower bound; agitata__3OAR120_agitata_c upper bound; agitata__3OAR80_agitata_c lower bound; agitata__3OAR80_agitata_c upper bound; agitata__3OAR140_agitata_c lower bound; agitata__3OAR140_agitata_c upper bound; agitata_rxn05343_agitata_c0_agitata_c upper bound; agitata_rxn05344_agitata_c0_agitata_c upper bound; agitata_rxn05345_agitata_c0_agitata_c upper bound; agitata_rxn05346_agitata_c0_agitata_c upper bound; agitata_KAS14_agitata_c upper bound; agitata_rxn05348_agitata_c0_agitata_c upper bound; agitata_ACOATA_agitata_c lower bound; agitata_ACOATA_agitata_c upper bound; agitata_rxn05350_agitata_c0_agitata_c upper bound; agitata_rxn05352_agitata_c0_agitata_c lower bound; agitata_rxn05353_agitata_c0_agitata_c lower bound; agitata_rxn05355_agitata_c0_agitata_c lower bound; agitata_rxn05356_agitata_c0_agitata_c lower bound; agitata_rxn05357_agitata_c0_agitata_c lower bound; agitata_MCOATA_agitata_c upper bound; agitata_NH4t lower bound; agitata_NH4t upper bound; agitata_rxn05469_c0 lower bound; agitata_rxn05469_c0 upper bound; agitata_ACt2ipp lower bound; agitata_ACt2ipp upper bound; agitata_rxn05500_c0 lower bound; agitata_rxn05500_c0 upper bound; agitata_ASO3tex lower bound; agitata_ASO3tex upper bound; agitata_CA2abc1 upper bound; agitata_rxn05516_c0 upper bound; agitata_rxn05526_c0 upper bound; agitata_CU2abcpp upper bound; agitata_rxn05555_c0 upper bound; agitata_rxn05560_c0 upper bound; agitata_rxn05561_c0 lower bound; agitata_rxn05561_c0 upper bound; agitata_Kt2pp lower bound; agitata_Kt2pp upper bound; agitata_rxn05605_c0 lower bound; agitata_rxn05605_c0 upper bound; agitata_MOBDabc upper bound; agitata_NA1ATPaseh upper bound; agitata_NO2t3 lower bound; agitata_NO2t3 upper bound; agitata_rxn05627_c0 lower bound; agitata_rxn05627_c0 upper bound; agitata_rxn05628_c0 lower bound; agitata_rxn05628_c0 upper bound; agitata_rxn05634_c0 lower bound; agitata_rxn05634_c0 upper bound; agitata_rxn05635_c0 upper bound; agitata_rxn05641_c0 upper bound; agitata_RMNt lower bound; agitata_RMNt upper bound; agitata_rxn05651_c0 lower bound; agitata_rxn05651_c0 upper bound; agitata_rxn05654_c0 lower bound; agitata_rxn05654_c0 upper bound; agitata_XTSNt2 lower bound; agitata_XTSNt2 upper bound; agitata_rxn05691_c0 lower bound; agitata_rxn05691_c0 upper bound; agitata_AHSERL4_agitata_c upper bound; agitata_rxn05736_agitata_c0_agitata_c upper bound; agitata_rxn05760_agitata_c0_agitata_c lower bound; agitata_KATp_agitata_c lower bound; agitata_KATp_agitata_c upper bound; agitata_rxn05833_agitata_c0_agitata_c upper bound; agitata_rxn05902_agitata_c0_agitata_c lower bound; agitata_rxn05910_agitata_c0_agitata_c lower bound; agitata_rxn05937_agitata_c0_agitata_c upper bound; agitata_rxn05938_agitata_c0_agitata_c lower bound; agitata_rxn05938_agitata_c0_agitata_c upper bound; agitata_rxn05955_agitata_c0_agitata_c lower bound; agitata_rxn05955_agitata_c0_agitata_c upper bound; agitata_SHSL2_agitata_c lower bound; agitata_SHSL2_agitata_c upper bound; agitata_rxn05965_agitata_c0_agitata_c lower bound; agitata_rxn05965_agitata_c0_agitata_c upper bound; agitata_rxn05966_agitata_c0_agitata_c lower bound; agitata_rxn05966_agitata_c0_agitata_c upper bound; agitata_RE3511C_agitata_c lower bound; agitata_HACDp_agitata_c lower bound; agitata_HACDp_agitata_c upper bound; agitata_rxn06038_agitata_c0_agitata_c lower bound; agitata_rxn06038_agitata_c0_agitata_c upper bound; agitata_RNDR4_agitata_c lower bound; agitata_RNDR3_agitata_c lower bound; agitata_rxn06089_agitata_c0_agitata_c lower bound; agitata_rxn06089_agitata_c0_agitata_c upper bound; agitata_rxn06090_agitata_c0_agitata_c upper bound; agitata_rxn06096_agitata_c0_agitata_c upper bound; agitata_rxn06106_agitata_c0_agitata_c upper bound; agitata_rxn06108_agitata_c0_agitata_c lower bound; agitata_rxn06216_agitata_c0_agitata_c lower bound; agitata_rxn06216_agitata_c0_agitata_c upper bound; agitata_rxn06253_agitata_c0_agitata_c upper bound; agitata_rxn06256_agitata_c0_agitata_c lower bound; agitata_rxn06256_agitata_c0_agitata_c upper bound; agitata_TYRTRS_agitata_c lower bound; agitata_TYRTRS_agitata_c upper bound; agitata_rxn06300_agitata_c0_agitata_c lower bound; agitata_rxn06300_agitata_c0_agitata_c upper bound; agitata_rxn06306_agitata_c0_agitata_c lower bound; agitata_rxn06306_agitata_c0_agitata_c upper bound; agitata_rxn06312_agitata_c0_agitata_c lower bound; agitata_rxn06312_agitata_c0_agitata_c upper bound; agitata_rxn06347_agitata_c0_agitata_c lower bound; agitata_rxn06347_agitata_c0_agitata_c upper bound; agitata_RE0066C_agitata_c lower bound; agitata_RE0066C_agitata_c upper bound; agitata_GCCa_agitata_c lower bound; agitata_GCCa_agitata_c upper bound; agitata_ARGTRS_agitata_c lower bound; agitata_ARGTRS_agitata_c upper bound; agitata_ASPTRS_Asn_agitata_c upper bound.
Boundary reactions, fraction_reaction, leaves the system: agitata_ASNTRS_agitata_c lower bound; agitata_ASNTRS_agitata_c upper bound; agitata_CYSTRS_agitata_c lower bound; agitata_CYSTRS_agitata_c upper bound; agitata_GLNTRS_agitata_c lower bound; agitata_GLNTRS_agitata_c upper bound; agitata_HISTRS_agitata_c lower bound; agitata_HISTRS_agitata_c upper bound; agitata_LEUTRS_agitata_c lower bound; agitata_LEUTRS_agitata_c upper bound; agitata_METTRS_agitata_c lower bound; agitata_METTRS_agitata_c upper bound; agitata_PHETRS_agitata_c lower bound; agitata_PHETRS_agitata_c upper bound; agitata_PROTRS_agitata_c lower bound; agitata_PROTRS_agitata_c upper bound; agitata_SERTRS_agitata_c lower bound; agitata_SERTRS_agitata_c upper bound; agitata_THRTRS_agitata_c lower bound; agitata_THRTRS_agitata_c upper bound; agitata_VALTLh_agitata_c lower bound; agitata_VALTLh_agitata_c upper bound; agitata_rxn06485_agitata_c0_agitata_c lower bound; agitata_rxn06485_agitata_c0_agitata_c upper bound; agitata_GCCc lower bound; agitata_GCCc upper bound; agitata_ACACT6m_agitata_c lower bound; agitata_ACACT6m_agitata_c upper bound; agitata_rxn06522_agitata_c0_agitata_c upper bound; agitata_GTHPDSOR_agitata_c lower bound; agitata_GTHPDSOR_agitata_c upper bound; agitata_rxn06556_agitata_c0_agitata_c upper bound; agitata_GLUTRR_agitata_c upper bound; agitata_GCCb_agitata_c upper bound; agitata_rxn06624_agitata_c0_agitata_c lower bound; agitata_rxn06624_agitata_c0_agitata_c upper bound; agitata_rxn06630_agitata_c0_agitata_c lower bound; agitata_rxn06630_agitata_c0_agitata_c upper bound; agitata_rxn06641_agitata_c0_agitata_c lower bound; agitata_rxn06641_agitata_c0_agitata_c upper bound; agitata_BTNC_agitata_c upper bound; agitata_ACCOAC_1_agitata_c upper bound; agitata_rxn06698_agitata_c0_agitata_c lower bound; agitata_rxn06698_agitata_c0_agitata_c upper bound; agitata_U23GAAT_agitata_c lower bound; agitata_UAGAAT_agitata_c upper bound; agitata_rxn06774_agitata_c0_agitata_c lower bound; agitata_rxn06774_agitata_c0_agitata_c upper bound; agitata_HACD6_agitata_c lower bound; agitata_rxn06778_agitata_c0_agitata_c lower bound; agitata_rxn06778_agitata_c0_agitata_c upper bound; agitata_rxn06820_agitata_c0_agitata_c lower bound; agitata_rxn06820_agitata_c0_agitata_c upper bound; agitata_rxn06901_agitata_c0_agitata_c lower bound; agitata_rxn06901_agitata_c0_agitata_c upper bound; agitata_ASPTRS_agitata_c lower bound; agitata_ASPTRS_agitata_c upper bound; agitata_GLUTRS_agitata_c upper bound; agitata_rxn07256_agitata_c0_agitata_c lower bound; agitata_rxn07256_agitata_c0_agitata_c upper bound; agitata_PLA2_agitata_c lower bound; agitata_PLA2_agitata_c upper bound; agitata_CBPSam_agitata_c upper bound; agitata_rxn07482_agitata_c0_agitata_c lower bound; agitata_rxn07482_agitata_c0_agitata_c upper bound; agitata_rxn07579_agitata_c0_agitata_c upper bound; agitata_CODSCL5BMT_agitata_c lower bound; agitata_CODSCL5BMT_agitata_c upper bound; agitata_rxn07623_agitata_c0_agitata_c lower bound; agitata_rxn07623_agitata_c0_agitata_c upper bound; agitata_rxn07679_agitata_c0_agitata_c lower bound; agitata_rxn07679_agitata_c0_agitata_c upper bound; agitata_rxn07680_agitata_c0_agitata_c lower bound; agitata_rxn07680_agitata_c0_agitata_c upper bound; agitata_rxn07681_agitata_c0_agitata_c lower bound; agitata_rxn07681_agitata_c0_agitata_c upper bound; agitata_rxn07683_agitata_c0_agitata_c lower bound; agitata_rxn07683_agitata_c0_agitata_c upper bound; agitata_rxn07684_agitata_c0_agitata_c lower bound; agitata_rxn07684_agitata_c0_agitata_c upper bound; agitata_rxn07685_agitata_c0_agitata_c lower bound; agitata_rxn07685_agitata_c0_agitata_c upper bound; agitata_rxn07687_agitata_c0_agitata_c lower bound; agitata_rxn07687_agitata_c0_agitata_c upper bound; agitata_rxn07688_agitata_c0_agitata_c lower bound; agitata_rxn07688_agitata_c0_agitata_c upper bound; agitata_rxn07689_agitata_c0_agitata_c lower bound; agitata_rxn07689_agitata_c0_agitata_c upper bound; agitata_rxn07726_agitata_c0_agitata_c lower bound; agitata_rxn07726_agitata_c0_agitata_c upper bound; agitata_rxn07727_agitata_c0_agitata_c lower bound; agitata_rxn07727_agitata_c0_agitata_c upper bound; agitata_rxn07742_agitata_c0_agitata_c lower bound; agitata_rxn07742_agitata_c0_agitata_c upper bound; agitata_rxn07743_agitata_c0_agitata_c lower bound; agitata_rxn07743_agitata_c0_agitata_c upper bound; agitata_rxn07879_agitata_c0_agitata_c lower bound; agitata_rxn07879_agitata_c0_agitata_c upper bound; agitata_rxn07880_agitata_c0_agitata_c lower bound; agitata_rxn07880_agitata_c0_agitata_c upper bound; agitata_rxn07882_agitata_c0_agitata_c lower bound; agitata_rxn07882_agitata_c0_agitata_c upper bound; agitata_rxn07883_agitata_c0_agitata_c lower bound; agitata_rxn07883_agitata_c0_agitata_c upper bound; agitata_rxn07884_agitata_c0_agitata_c lower bound; agitata_rxn07884_agitata_c0_agitata_c upper bound; agitata_rxn07908_agitata_c0_agitata_c lower bound; agitata_rxn07908_agitata_c0_agitata_c upper bound; agitata_rxn07909_agitata_c0_agitata_c lower bound; agitata_rxn07909_agitata_c0_agitata_c upper bound; agitata_rxn07976_agitata_c0_agitata_c upper bound; agitata_rxn07977_agitata_c0_agitata_c upper bound; agitata_rxn07978_agitata_c0_agitata_c upper bound; agitata_rxn07980_agitata_c0_agitata_c upper bound; agitata_rxn07981_agitata_c0_agitata_c lower bound; agitata_rxn07981_agitata_c0_agitata_c upper bound; agitata_rxn07987_agitata_c0_agitata_c lower bound; agitata_rxn07987_agitata_c0_agitata_c upper bound; agitata_rxn07989_agitata_c0_agitata_c lower bound; agitata_rxn07989_agitata_c0_agitata_c upper bound; agitata_rxn07991_agitata_c0_agitata_c lower bound; agitata_rxn07991_agitata_c0_agitata_c upper bound; agitata_rxn07992_agitata_c0_agitata_c lower bound; agitata_rxn07992_agitata_c0_agitata_c upper bound; agitata_rxn07993_agitata_c0_agitata_c lower bound; agitata_rxn07993_agitata_c0_agitata_c upper bound; agitata_rxn07997_agitata_c0_agitata_c upper bound; agitata_rxn07998_agitata_c0_agitata_c upper bound; agitata_rxn08000_agitata_c0_agitata_c upper bound; agitata_rxn08001_agitata_c0_agitata_c upper bound; agitata_rxn08002_agitata_c0_agitata_c upper bound; agitata_rxn08014_agitata_c0_agitata_c upper bound; agitata_rxn08020_agitata_c0_agitata_c upper bound; agitata_AACPS8_agitata_c upper bound; agitata_rxn08022_agitata_c0_agitata_c upper bound; agitata_rxn08043_agitata_c0_agitata_c upper bound; agitata_rxn08062_c0 lower bound; agitata_rxn08062_c0 upper bound; agitata_AKGDH_agitata_c upper bound; agitata_rxn08097_c0 upper bound; agitata_rxn08111_agitata_c0_agitata_c upper bound; agitata_AMMQLT8_agitata_c upper bound; agitata_rxn08131_agitata_c0_agitata_c upper bound; agitata_rxn08141_c0 upper bound; agitata_rxn08154_c0 upper bound; agitata_ASPabc upper bound; agitata_rxn08168_agitata_c0_agitata_c upper bound; agitata_ATPS4m lower bound; agitata_ATPS4m upper bound; agitata_rxn08194_agitata_c0_agitata_c lower bound.